Methionine and cysteine metabolism in Lactobacillus gasseri ATCC 33323 = JCM 1131
Subsystem of Lactobacillus gasseri ATCC 33323 (idlip/cg-pipeline), a genome-scale metabolic model of Lactobacillus gasseri ATCC 33323 = JCM 1131. It holds 3 reactions and 3 genes.

reaction | equation | compartment | EC | gene rule | PMID
AHCYSNS_r: S-adenosylhomocysteine nucleosidase reversible | S-Adenosyl-L-homocysteine + H2O <=> Adenine + S-Ribosyl-L-homocysteine | cytoplasm | 3.2.2.9 | 324831.17.peg.1188 and 324831.17.peg.1188 | -
RHCCE: S-ribosylhomocysteine cleavage enzyme | S-Ribosyl-L-homocysteine => 4,5-dihydroxy-2,3-pentanedione + L-homocysteine | cytoplasm | 4.4.1.21 | 324831.17.peg.1606 | -
METAT: Methionine Adenosyltransferase | ATP + H2O + L-methionine => S-Adenosyl-L-methionine + phosphate + Diphosphate | cytoplasm | 2.5.1.6 | 324831.17.peg.445 | -